Plant polysaccharide degradation in Escherichia coli 180050
Subsystem of AGORA2 Escherichia coli 180050, a genome-scale metabolic model of Escherichia coli 180050, version 2.01. It holds 6 reactions and 5 genes.

1. UDP-apiose:apigenin 7-O-beta-D-glucoside 2-O-beta-D-apiofuranosyltransferase (ABGAFT)
   Apigenin 7-O-beta-D-glucoside + UDP-apiose ⇌ Apigenin 7-O-[beta-D-apiosyl-(1->2)-beta-D-glucoside] + H+ + UDP  (cytosol)
   Genes: EC180050_RS02655

2. ATP:L-arabinose 1-phosphotransferase (ARABPT)
   L-arabinose + ATP ⇌ ADP + beta-L-Arabinose 1-phosphate  (cytosol)
   Genes: WP_001742487.1 or EC180050_RS21870

3. a-galactosidase (melibiose) (GALS3), EC 3.2.1.22
   H2O + Melibiose → D-Galactose + D-glucose  (cytosol)
   Genes: EC180050_RS23070

4. a-galactosidase (stachyose) (STYSGH), EC 3.2.1.22
   H2O + Stachyose ⇌ D-Galactose + Raffinose  (cytosol)
   Genes: EC180050_RS23070

5. Raffinose galactohydrolase (RAFGH), EC 3.2.1.22
   H2O + Raffinose → D-Galactose + Sucrose  (cytosol)
   Genes: EC180050_RS23070

6. Vicianin hydrolase (VCNH)
   Benzaldehyde cyanohydrin + Vicianose ⇌ H2O + (R)-Vicianin  (cytosol)
   Genes: EC180050_RS20740